Pathway: Biotin metabolism - Klebsiella variicola 342
KEGG pathway kpe00780
Organism: Klebsiella variicola 342 (Prokaryotes > Bacteria > Enterobacteria > Klebsiella)
Projected from a reference pathway through KEGG orthologs, so not all of it need apply to this organism.
Class: Metabolism > Metabolism of cofactors and vitamins

## Pimeloyl-ACP biosynthesis, BioC-BioH pathway, malonyl-ACP => pimeloyl-ACP (module M00572, complete in this genome)
1. Malonyl-[acyl-carrier protein] => Malonyl-[acp] methyl ester. S-Adenosyl-L-methionine + Malonyl-[acyl-carrier protein] <=> S-Adenosyl-L-homocysteine + Malonyl-[acp] methyl ester (R09543, EC 2.1.1.197). Catalysed by malonyl-CoA O-methyltransferase: bioC (KPK_3771).
2. Malonyl-[acp] methyl ester => 3-Ketoglutaryl-[acp] methyl ester. Malonyl-[acp] methyl ester + Malonyl-[acyl-carrier protein] <=> 3-Ketoglutaryl-[acp] methyl ester + CO2 + Acyl-carrier protein (R10115, EC 2.3.1.179, 2.3.1.41). Catalysed by 3-oxoacyl-[acyl-carrier-protein] synthase I: fabB (KPK_1426); 3-oxoacyl-[acyl-carrier-protein] synthase II: KPK_2593, fabF (KPK_3463).
3. 3-Ketoglutaryl-[acp] methyl ester => 3-Hydroxyglutaryl-[acp] methyl ester. 3-Ketoglutaryl-[acp] methyl ester + NADPH + H+ <=> 3-Hydroxyglutaryl-[acp] methyl ester + NADP+ (R10116, EC 1.1.1.100). Catalysed by 3-oxoacyl-[acyl-carrier protein] reductase: fabG (KPK_3465), KPK_2230, KPK_2307, KPK_3284, KPK_4468, KPK_3956.
4. 3-Hydroxyglutaryl-[acp] methyl ester => Enoylglutaryl-[acp] methyl ester. 3-Hydroxyglutaryl-[acp] methyl ester <=> Enoylglutaryl-[acp] methyl ester + H2O (R10117, EC 4.2.1.59). Catalysed by 3-hydroxyacyl-[acyl-carrier-protein] dehydratase: fabZ (KPK_4540).
5. Enoylglutaryl-[acp] methyl ester => Glutaryl-[acp] methyl ester. Enoylglutaryl-[acp] methyl ester + NADPH + H+ <=> Glutaryl-[acp] methyl ester + NADP+ (R10118, EC 1.3.1.10). Catalysed by enoyl-[acyl-carrier protein] reductase I: fabI (KPK_3148).
6. Glutaryl-[acp] methyl ester => 3-Ketopimeloyl-[acp] methyl ester. Glutaryl-[acp] methyl ester + Malonyl-[acyl-carrier protein] <=> 3-Ketopimeloyl-[acp] methyl ester + CO2 + Acyl-carrier protein (R10119, EC 2.3.1.179, 2.3.1.41). Catalysed by 3-oxoacyl-[acyl-carrier-protein] synthase I: fabB; 3-oxoacyl-[acyl-carrier-protein] synthase II: KPK_2593, fabF.
7. 3-Ketopimeloyl-[acp] methyl ester => 3-Hydroxypimeloyl-[acp] methyl ester. 3-Ketopimeloyl-[acp] methyl ester + NADPH + H+ <=> 3-Hydroxypimeloyl-[acp] methyl ester + NADP+ (R10120, EC 1.1.1.100). Catalysed by 3-oxoacyl-[acyl-carrier protein] reductase: fabG, KPK_2230, KPK_2307, KPK_3284, KPK_4468, KPK_3956.
8. 3-Hydroxypimeloyl-[acp] methyl ester => Enoylpimeloyl-[acp] methyl ester. 3-Hydroxypimeloyl-[acp] methyl ester <=> Enoylpimeloyl-[acp] methyl ester + H2O (R10121, EC 4.2.1.59). Catalysed by 3-hydroxyacyl-[acyl-carrier-protein] dehydratase: fabZ.
9. Enoylpimeloyl-[acp] methyl ester => Pimeloyl-[acyl-carrier protein] methyl ester. Enoylpimeloyl-[acp] methyl ester + NADPH + H+ <=> Pimeloyl-[acyl-carrier protein] methyl ester + NADP+ (R10122, EC 1.3.1.10). Catalysed by enoyl-[acyl-carrier protein] reductase I: fabI.
10. Pimeloyl-[acyl-carrier protein] methyl ester => Pimeloyl-[acyl-carrier protein]. Pimeloyl-[acyl-carrier protein] methyl ester + H2O <=> Pimeloyl-[acyl-carrier protein] + Methanol (R09725, EC 3.1.1.85). Catalysed by pimeloyl-[acyl-carrier protein] methyl ester esterase: KPK_0333.

## Biotin biosynthesis, pimeloyl-ACP/CoA => biotin (module M00123, complete in this genome)
1. Pimeloyl-[acyl-carrier protein] => 8-Amino-7-oxononanoate. Pimeloyl-[acyl-carrier protein] + L-Alanine <=> 8-Amino-7-oxononanoate + Acyl-carrier protein + CO2 (R10124, EC 2.3.1.47). Catalysed by 8-amino-7-oxononanoate synthase: bioF (KPK_3772).
2. New starting compound: Pimeloyl-CoA => 8-Amino-7-oxononanoate. Pimeloyl-CoA + L-Alanine <=> 8-Amino-7-oxononanoate + CoA + CO2 (R03210, EC 2.3.1.47). Catalysed by 8-amino-7-oxononanoate synthase: bioF.
3. 8-Amino-7-oxononanoate => 7,8-Diaminononanoate. S-Adenosyl-L-methionine + 8-Amino-7-oxononanoate <=> S-Adenosyl-4-methylthio-2-oxobutanoate + 7,8-Diaminononanoate (R03231, EC 2.6.1.62). Catalysed by adenosylmethionine---8-amino-7-oxononanoate aminotransferase: bioA (KPK_3774).
4. 7,8-Diaminononanoate => Dethiobiotin. ATP + 7,8-Diaminononanoate + CO2 <=> ADP + Orthophosphate + Dethiobiotin (R03182, EC 6.3.3.3). Catalysed by dethiobiotin synthetase: KPK_2879, bioD (KPK_3770).
5. Dethiobiotin => Biotin. Dethiobiotin + Sulfur donor + 2 S-Adenosyl-L-methionine + 2 e- + 2 H+ <=> Biotin + 2 L-Methionine + 2 5'-Deoxyadenosine (R01078, EC 2.8.1.6). Catalysed by biotin synthase: bioB (KPK_3773).

## Further reactions
* 8-Amino-7-(carboxyamino)nonanoate => Dethiobiotin. 8-Amino-7-(carboxyamino)nonanoate + ATP <=> Dethiobiotin + ADP + Orthophosphate (R12934, EC 6.3.3.3). Catalysed by dethiobiotin synthetase: KPK_2879, bioD.
* Biotin => Biotinyl-5'-AMP. ATP + Biotin <=> Diphosphate + Biotinyl-5'-AMP (R01074, EC 6.3.4.15). Catalysed by BirA family transcriptional regulator, biotin operon repressor / biotin---[acetyl-CoA-carboxylase] ligase: birA (KPK_5322).
* Biotinyl-5'-AMP => Holo-[carboxylase]. Biotinyl-5'-AMP + Apo-[carboxylase] <=> AMP + Holo-[carboxylase] (R05145, EC 6.3.4.15). Catalysed by BirA family transcriptional regulator, biotin operon repressor / biotin---[acetyl-CoA-carboxylase] ligase: birA.
* Biotin sulfoxide => Biotin. Biotin sulfoxide + NADPH + H+ <=> Biotin + NADP+ + H2O (R10127, EC 1.-.-.-). Catalysed by biotin/methionine sulfoxide reductase: bisC (KPK_0198), KPK_3932.

## Modules complete in this genome
* Biotin biosynthesis, pimeloyl-ACP/CoA => biotin (M00123)
* Pimeloyl-ACP biosynthesis, BioC-BioH pathway, malonyl-ACP => pimeloyl-ACP (M00572)
